Biotin metabolism in an organism or community that the file does not name
Subsystem of Flavobacterium_sp_S21_bc17_testmultiplegenomes (TheMEMOLab/SalmonMicrobialGenomeAtlas_SMGA), a genome-scale metabolic model of an organism or community that the file does not name. It holds 5 reactions and 4 genes.
The model file names no subsystems; reactions are grouped by the subsystem or pathway that their identifiers have in BiGG, VMH, KEGG or MetaCyc, so a group may be only a fragment of its pathway.

1. biotin CoA ligase AMP forming (R_rxn00792), EC 6.2.1.11, 6.3.4.10, 6.3.4.11
   ATP + Biotin → Diphosphate + Biotinyl 5 AMP  (cytosol)
   Genes: Flavobacterium_sp._S21_bc17__testmultiplegenomes.RAST.CDS.2552

2. Biotinyl 5 AMP apo carboxylase ligase AMP forming (R_rxn06864), EC 6.3.4.10, 6.3.4.11, 6.3.4.15
   Biotinyl 5 AMP + Apocarboxylase (Lys residue) ⇌ H+ + AMP + Holocarboxylase (biotin covalent bound to Lys residue of apoC)  (cytosol)
   Genes: Flavobacterium_sp._S21_bc17__testmultiplegenomes.RAST.CDS.2552

3. 6 Carboxyhexanoyl CoA L alanine C carboxyhexanoyltransferase decarboxylating (R_rxn02297), EC 2.3.1.47
   H+ + L-Alanine + Pimeloyl-CoA → CO2 + CoA + 8-Amino-7-oxononanoate  (cytosol)
   Genes: Flavobacterium_sp._S21_bc17__testmultiplegenomes.RAST.CDS.3926

4. S Adenosyl L methionine 8 amino 7 oxononanoate aminotransferase (R_rxn02312), EC 2.6.1.62
   S-Adenosyl-L-methionine + 8-Amino-7-oxononanoate ⇌ S-Adenosyl-4-methylthio-2-oxobutanoate + 7,8-Diaminononanoate  (cytosol)
   Genes: Flavobacterium_sp._S21_bc17__testmultiplegenomes.RAST.CDS.3928

5. 7 8 Diaminononanoate carbon dioxide cyclo ligase (R_rxn02277), EC 6.3.3.3
   ATP + CO2 + 7,8-Diaminononanoate → 3 H+ + ADP + Phosphate + Dethiobiotin  (cytosol)
   Genes: Flavobacterium_sp._S21_bc17__testmultiplegenomes.RAST.CDS.3927